A KEGG organism pathway
Organism: Pantoea sp. PSNIH1 (Prokaryotes > Bacteria > Enterobacteria > Pantoea)
The steps and any description are KEGG's general ones. This genome's genes are matched to them by orthology.

## Reaction sequence 1
(1) Pyruvate => (S)-2-Acetolactate. (S)-2-Acetolactate + CO2 <=> 2 Pyruvate (R00226, EC 2.2.1.6). Catalysed by acetolactate synthase I/II/III large subunit: PSNIH1_05085, PSNIH1_08335, PSNIH1_p00505; acetolactate synthase I/III small subunit: ilvH (PSNIH1_08340); acetolactate synthase II small subunit: ilvM (PSNIH1_05080).
(2) (S)-2-Acetolactate <=> 3-Hydroxy-3-methyl-2-oxobutanoic acid (R05071, EC 1.1.1.86). Catalysed by ketol-acid reductoisomerase: PSNIH1_05055.
(3) 3-Hydroxy-3-methyl-2-oxobutanoic acid => (R)-2,3-Dihydroxy-3-methylbutanoate. (R)-2,3-Dihydroxy-3-methylbutanoate + NADP+ <=> 3-Hydroxy-3-methyl-2-oxobutanoic acid + NADPH + H+ (R04440, EC 1.1.1.86). Catalysed by ketol-acid reductoisomerase: PSNIH1_05055.
- Alternative to steps 2-3: (S)-2-Acetolactate => (R)-2,3-Dihydroxy-3-methylbutanoate. (R)-2,3-Dihydroxy-3-methylbutanoate + NADP+ <=> (S)-2-Acetolactate + NADPH + H+ (R04439, EC 1.1.1.86). Catalysed by ketol-acid reductoisomerase: PSNIH1_05055.
(4) (R)-2,3-Dihydroxy-3-methylbutanoate => 3-Methyl-2-oxobutanoic acid. (R)-2,3-Dihydroxy-3-methylbutanoate <=> 3-Methyl-2-oxobutanoic acid + H2O (R04441, EC 4.2.1.9). Catalysed by dihydroxy-acid dehydratase: PSNIH1_05070.
(5) 3-Methyl-2-oxobutanoic acid <=> L-Valine. L-Valine + 2-Oxoglutarate <=> 3-Methyl-2-oxobutanoic acid + L-Glutamate (R01214, EC 2.6.1.42). Catalysed by branched-chain amino acid aminotransferase: PSNIH1_05075.
(6) New starting compound: 2-Oxobutanoate => (S)-2-Aceto-2-hydroxybutanoate. Pyruvate + 2-Oxobutanoate <=> (S)-2-Aceto-2-hydroxybutanoate + CO2 (R08648, EC 2.2.1.6). Catalysed by acetolactate synthase I/II/III large subunit: PSNIH1_05085, PSNIH1_08335, PSNIH1_p00505; acetolactate synthase I/III small subunit: ilvH; acetolactate synthase II small subunit: ilvM.
(7) (S)-2-Aceto-2-hydroxybutanoate <=> (R)-3-Hydroxy-3-methyl-2-oxopentanoate (R05069, EC 1.1.1.86). Catalysed by ketol-acid reductoisomerase: PSNIH1_05055.
(8) (R)-3-Hydroxy-3-methyl-2-oxopentanoate => (R)-2,3-Dihydroxy-3-methylpentanoate. (R)-2,3-Dihydroxy-3-methylpentanoate + NADP+ <=> (R)-3-Hydroxy-3-methyl-2-oxopentanoate + NADPH + H+ (R05068, EC 1.1.1.86). Catalysed by ketol-acid reductoisomerase: PSNIH1_05055.
(9) (R)-2,3-Dihydroxy-3-methylpentanoate => (S)-3-Methyl-2-oxopentanoic acid. (R)-2,3-Dihydroxy-3-methylpentanoate <=> (S)-3-Methyl-2-oxopentanoic acid + H2O (R05070, EC 4.2.1.9). Catalysed by dihydroxy-acid dehydratase: PSNIH1_05070.
(10) (S)-3-Methyl-2-oxopentanoic acid <=> L-Isoleucine. L-Isoleucine + 2-Oxoglutarate <=> (S)-3-Methyl-2-oxopentanoic acid + L-Glutamate (R02199, EC 2.6.1.42). Catalysed by branched-chain amino acid aminotransferase: PSNIH1_05075.

## Reaction sequence 2
(1) Oxaloacetate + Acetyl-CoA => Citrate. Citrate + CoA <=> Acetyl-CoA + H2O + Oxaloacetate (R00351, EC 2.3.3.1). Catalysed by citrate synthase: gltA (PSNIH1_10325).
(2) Citrate => Isocitrate. Citrate <=> cis-Aconitate + H2O (R01325, EC 4.2.1.3). Catalysed by aconitate hydratase: PSNIH1_14025; aconitate hydratase 2 / 2-methylisocitrate dehydratase: PSNIH1_08525. Then: Isocitrate <=> cis-Aconitate + H2O (R01900, EC 4.2.1.3). Catalysed by aconitate hydratase: PSNIH1_14025; aconitate hydratase 2 / 2-methylisocitrate dehydratase: PSNIH1_08525. Alternatively: Citrate <=> Isocitrate (R01324, EC 4.2.1.3). Catalysed by aconitate hydratase: PSNIH1_14025; aconitate hydratase 2 / 2-methylisocitrate dehydratase: PSNIH1_08525.
(3) Isocitrate => 2-Oxoglutarate. Isocitrate + NADP+ <=> Oxalosuccinate + NADPH + H+ (R01899, EC 1.1.1.42). Catalysed by isocitrate dehydrogenase: PSNIH1_12080. Then: Oxalosuccinate <=> 2-Oxoglutarate + CO2 (R00268, EC 1.1.1.42). Catalysed by isocitrate dehydrogenase: PSNIH1_12080. Alternatively: Isocitrate + NADP+ <=> 2-Oxoglutarate + CO2 + NADPH + H+ (R00267, EC 1.1.1.42). Catalysed by isocitrate dehydrogenase: PSNIH1_12080.

## Reaction sequence 3
(1) L-Glutamate => N-Acetyl-L-glutamate. Acetyl-CoA + L-Glutamate <=> CoA + N-Acetyl-L-glutamate (R00259, EC 2.3.1.1). Catalysed by amino-acid N-acetyltransferase: PSNIH1_02220.
(2) N-Acetyl-L-glutamate => N-Acetyl-L-glutamate 5-phosphate. ATP + N-Acetyl-L-glutamate <=> ADP + N-Acetyl-L-glutamate 5-phosphate (R02649, EC 2.7.2.8). Catalysed by acetylglutamate kinase: PSNIH1_05185.
(3) N-Acetyl-L-glutamate 5-phosphate => N-Acetyl-L-glutamate 5-semialdehyde. N-Acetyl-L-glutamate 5-semialdehyde + Orthophosphate + NADP+ <=> N-Acetyl-L-glutamate 5-phosphate + NADPH + H+ (R03443, EC 1.2.1.38). Catalysed by N-acetyl-gamma-glutamyl-phosphate reductase: PSNIH1_05190.
(4) N-Acetyl-L-glutamate 5-semialdehyde => N-Acetylornithine. N-Acetylornithine + 2-Oxoglutarate <=> N-Acetyl-L-glutamate 5-semialdehyde + L-Glutamate (R02283, EC 2.6.1.11). Catalysed by acetylornithine/N-succinyldiaminopimelate aminotransferase: argD (PSNIH1_04575).
(5) N-Acetylornithine => L-Ornithine. N-Acetylornithine + H2O <=> Acetate + L-Ornithine (R00669, EC 3.5.1.16). Catalysed by acetylornithine deacetylase: PSNIH1_05195.

## Reaction sequence 4
(1) 3-Methyl-2-oxobutanoic acid + Acetyl-CoA => alpha-Isopropylmalate. alpha-Isopropylmalate + CoA <=> Acetyl-CoA + 3-Methyl-2-oxobutanoic acid + H2O (R01213, EC 2.3.3.13). Catalysed by 2-isopropylmalate synthase: PSNIH1_08325, PSNIH1_12990.
(2) alpha-Isopropylmalate => (2R,3S)-3-Isopropylmalate. alpha-Isopropylmalate <=> 2-Isopropylmaleate + H2O (R03968, EC 4.2.1.33). Catalysed by 3-isopropylmalate/(R)-2-methylmalate dehydratase large subunit: PSNIH1_08315; 3-isopropylmalate/(R)-2-methylmalate dehydratase small subunit: leuD (PSNIH1_08310). Then: (2R,3S)-3-Isopropylmalate <=> 2-Isopropylmaleate + H2O (R04001, EC 4.2.1.33). Catalysed by 3-isopropylmalate/(R)-2-methylmalate dehydratase large subunit: PSNIH1_08315; 3-isopropylmalate/(R)-2-methylmalate dehydratase small subunit: leuD.
(3) (2R,3S)-3-Isopropylmalate => 4-Methyl-2-oxopentanoate. (2R,3S)-3-Isopropylmalate + NAD+ <=> (2S)-2-Isopropyl-3-oxosuccinate + NADH + H+ (R04426, EC 1.1.1.85). Catalysed by 3-isopropylmalate dehydrogenase: PSNIH1_08320. Then: 4-Methyl-2-oxopentanoate + CO2 <=> (2S)-2-Isopropyl-3-oxosuccinate (R01652). Non-enzymatic.

## Reaction sequence 5 (genes listed for only part of it)
(1) L-Aspartate => 4-Phospho-L-aspartate. ATP + L-Aspartate <=> ADP + 4-Phospho-L-aspartate (R00480, EC 2.7.2.4). Catalysed by aspartate kinase: PSNIH1_06815.
(2) 4-Phospho-L-aspartate => L-Aspartate 4-semialdehyde. L-Aspartate 4-semialdehyde + Orthophosphate + NADP+ <=> 4-Phospho-L-aspartate + NADPH + H+ (R02291, EC 1.2.1.11). Catalysed by aspartate-semialdehyde dehydrogenase: PSNIH1_06830.
(3) L-Aspartate 4-semialdehyde => L-2,4-Diaminobutanoate. L-Glutamate + L-Aspartate 4-semialdehyde <=> 2-Oxoglutarate + L-2,4-Diaminobutanoate (R06977, EC 2.6.1.76). Catalysed by diaminobutyrate-2-oxoglutarate transaminase: PSNIH1_p00675.
(4) L-2,4-Diaminobutanoate => N(gamma)-Acetyldiaminobutyrate. Reaction R06978. No gene is listed for this step.
(5) N(gamma)-Acetyldiaminobutyrate => Ectoine. Reaction R06979. No gene is listed for this step.

## Reaction sequence 6 (genes listed for only part of it)
(1) Pyruvate => (R)-2-Methylmalate. Reaction R07399. No gene is listed for this step.
(2) (R)-2-Methylmalate => 2-Methylmaleate. (R)-2-Methylmalate <=> 2-Methylmaleate + H2O (R03896, EC 4.2.1.35). Catalysed by 3-isopropylmalate/(R)-2-methylmalate dehydratase large subunit: PSNIH1_08315; 3-isopropylmalate/(R)-2-methylmalate dehydratase small subunit: leuD.
(3) 2-Methylmaleate => D-erythro-3-Methylmalate. 2-Methylmaleate + H2O <=> D-erythro-3-Methylmalate (R03898, EC 4.2.1.35). Catalysed by 3-isopropylmalate/(R)-2-methylmalate dehydratase large subunit: PSNIH1_08315; 3-isopropylmalate/(R)-2-methylmalate dehydratase small subunit: leuD.
(4) D-erythro-3-Methylmalate => 2-Oxobutanoate. 2-Oxobutanoate + CO2 + NADH + H+ <=> D-erythro-3-Methylmalate + NAD+ (R00994, EC 1.1.1.85). Catalysed by 3-isopropylmalate dehydrogenase: PSNIH1_08320.

## Further reactions
- 2-Oxoglutarate <=> L-Glutamate. L-Alanine + 2-Oxoglutarate <=> Pyruvate + L-Glutamate (R00258, EC 2.6.1.2). Catalysed by alanine-synthesizing transaminase: PSNIH1_00040.
- Links 2-Oxoglutarate + L-Phenylalanine and L-Glutamate + Phenylpyruvate. L-Phenylalanine + 2-Oxoglutarate <=> Phenylpyruvate + L-Glutamate (R00694, EC 2.6.1.1). Catalysed by aspartate aminotransferase: PSNIH1_11265.
- Links 2-Oxoglutarate + L-Tyrosine and L-Glutamate + 3-(4-Hydroxyphenyl)pyruvate. L-Tyrosine + 2-Oxoglutarate <=> 3-(4-Hydroxyphenyl)pyruvate + L-Glutamate (R00734, EC 2.6.1.1). Catalysed by aspartate aminotransferase: PSNIH1_11265.
- 2-Oxoglutarate => Succinyl-CoA. 2-Oxoglutarate + CoA + NAD+ <=> Succinyl-CoA + CO2 + NADH + H+ (R08549, EC 1.2.1.105). Catalysed by 2-oxoglutarate dehydrogenase E1 component: PSNIH1_10350; dihydrolipoyl dehydrogenase: PSNIH1_08520; 2-oxoglutarate dehydrogenase E2 component (dihydrolipoamide succinyltransferase): PSNIH1_10355.
- 2-Oxoadipate => Glutaryl-CoA. 2-Oxoadipate + CoA + NAD+ <=> Glutaryl-CoA + CO2 + NADH + H+ (R01933, EC 1.2.1.-). Catalysed by dihydrolipoyl dehydrogenase: PSNIH1_08520; 2-oxoglutarate dehydrogenase E2 component (dihydrolipoamide succinyltransferase): PSNIH1_10355.
- Pyruvate => Acetyl-CoA. Pyruvate + CoA + NAD+ <=> Acetyl-CoA + CO2 + NADH + H+ (R00209, EC 1.2.1.104). Catalysed by pyruvate dehydrogenase E1 component: aceE (PSNIH1_08510); dihydrolipoyl dehydrogenase: PSNIH1_08520; pyruvate dehydrogenase E2 component (dihydrolipoyllysine-residue acetyltransferase): aceF (PSNIH1_08515).
- (S)-2-Acetolactate => (R)-Acetoin. (S)-2-Acetolactate <=> (R)-Acetoin + CO2 (R02948, EC 4.1.1.5). Catalysed by acetolactate decarboxylase: PSNIH1_p00500.
- 3-Methyl-2-oxobutanoic acid => 2-Methylpropanoyl-CoA. 3-Methyl-2-oxobutanoic acid + CoA + NAD+ <=> 2-Methylpropanoyl-CoA + CO2 + NADH + H+ (R01210, EC 1.2.1.25). Catalysed by dihydrolipoyl dehydrogenase: PSNIH1_08520.
- 2-Oxobutanoate <=> (S)-2-Aminobutanoate. (S)-2-Aminobutanoate + 2-Oxoglutarate <=> 2-Oxobutanoate + L-Glutamate (R10991, EC 2.6.1.42). Catalysed by branched-chain amino acid aminotransferase: PSNIH1_05075.
- (S)-3-Methyl-2-oxopentanoic acid => (S)-2-Methylbutanoyl-CoA. (S)-3-Methyl-2-oxopentanoic acid + CoA + NAD+ <=> (S)-2-Methylbutanoyl-CoA + CO2 + NADH + H+ (R03171, EC 1.2.1.25). Catalysed by dihydrolipoyl dehydrogenase: PSNIH1_08520.
- Oxaloacetate <=> L-Aspartate. L-Aspartate + 2-Oxoglutarate <=> Oxaloacetate + L-Glutamate (R00355, EC 2.6.1.1). Catalysed by aspartate aminotransferase: PSNIH1_11265.
- alpha-Isopropylmalate => (2R,3S)-3-Isopropylmalate. (2R,3S)-3-Isopropylmalate <=> alpha-Isopropylmalate (R10170, EC 4.2.1.33). Catalysed by 3-isopropylmalate/(R)-2-methylmalate dehydratase large subunit: PSNIH1_08315; 3-isopropylmalate/(R)-2-methylmalate dehydratase small subunit: leuD.
- (2R,3S)-3-Isopropylmalate => 4-Methyl-2-oxopentanoate. (2R,3S)-3-Isopropylmalate + NAD+ <=> 4-Methyl-2-oxopentanoate + CO2 + NADH + H+ (R10052, EC 1.1.1.85). Catalysed by 3-isopropylmalate dehydrogenase: PSNIH1_08320.
- 4-Methyl-2-oxopentanoate <=> L-Leucine. L-Leucine + 2-Oxoglutarate <=> 4-Methyl-2-oxopentanoate + L-Glutamate (R01090, EC 2.6.1.42). Catalysed by branched-chain amino acid aminotransferase: PSNIH1_05075.
- 4-Methyl-2-oxopentanoate => 3-Methylbutanoyl-CoA. 4-Methyl-2-oxopentanoate + CoA + NAD+ <=> 3-Methylbutanoyl-CoA + CO2 + NADH + H+ (R01651, EC 1.2.1.25). Catalysed by dihydrolipoyl dehydrogenase: PSNIH1_08520.
- 2-(2'-Methylthio)ethylmalic acid <=> 3-(2'-Methylthio)ethylmalic acid (R08620, EC 4.2.1.170). Catalysed by 3-isopropylmalate/(R)-2-methylmalate dehydratase large subunit: PSNIH1_08315.
- Links 2-Oxo-5-methylthiopentanoic acid and Homomethionine. 2-Oxo-5-methylthiopentanoic acid + L-Amino acid <=> Homomethionine + 2-Oxo acid (R08622, EC 2.6.1.-). Catalysed by branched-chain amino acid aminotransferase: PSNIH1_05075.
- 2-(3'-Methylthio)propylmalic acid <=> 3-(3'-Methylthio)propylmalic acid (R08624, EC 4.2.1.170). Catalysed by 3-isopropylmalate/(R)-2-methylmalate dehydratase large subunit: PSNIH1_08315.
- Links 2-Oxo-6-methylthiohexanoic acid and Dihomomethionine. 2-Oxo-6-methylthiohexanoic acid + L-Amino acid <=> Dihomomethionine + 2-Oxo acid (R08626, EC 2.6.1.-). Catalysed by branched-chain amino acid aminotransferase: PSNIH1_05075.
- 2-(4'-Methylthio)butylmalic acid <=> 3-(4'-Methylthio)butylmalic acid (R08628, EC 4.2.1.170). Catalysed by 3-isopropylmalate/(R)-2-methylmalate dehydratase large subunit: PSNIH1_08315.
- 2-(5'-Methylthio)pentylmalic acid <=> 3-(5'-Methylthio)pentylmalic acid (R08634, EC 4.2.1.170). Catalysed by 3-isopropylmalate/(R)-2-methylmalate dehydratase large subunit: PSNIH1_08315.
- 2-(6'-Methylthio)hexylmalic acid <=> 3-(6'-Methylthio)hexylmalic acid (R08641, EC 4.2.1.170). Catalysed by 3-isopropylmalate/(R)-2-methylmalate dehydratase large subunit: PSNIH1_08315.
- 2-(7'-Methylthio)heptylmalic acid <=> 3-(7'-Methylthio)heptylmalic acid (R08645, EC 4.2.1.170). Catalysed by 3-isopropylmalate/(R)-2-methylmalate dehydratase large subunit: PSNIH1_08315.

The pathway described above: 2-Oxocarboxylic acid metabolism - Pantoea sp. PSNIH1
KEGG pathway pant01210
Class: Pathway map

2-Oxocarboxylic acids, also called 2-oxo acids and alpha-keto acids, are the most elementary set of metabolites that includes pyruvate (2-oxopropanoate), 2-oxobutanoate, oxaloacetate (2-oxosuccinate) and 2-oxoglutarate. This diagram illustrates the architecture of chain extension and modification reaction modules for 2-oxocarboxylic acids. The chain extension module RM001 is a tricarboxylic pathway where acetyl-CoA derived carbon is used to extend the chain length by one. The chain modification modules RM002 (including RM032) and RM033, together with a reductive amination step (RC00006 or RC00036), generate basic and branched-chain amino acids, respectively. The modification module RM030 is used in the biosynthesis of glucosinolates, a class of plant secondary metabolites, for conversion to oxime followed by addition of thio-glucose moiety. Furthermore, the chain extension from 2-oxoadipate to 2-oxosuberate is followed by coenzyme B biosynthesis in methonogenic archaea.

## Modules complete in this genome
- Valine/isoleucine biosynthesis, pyruvate => valine / 2-oxobutanoate => isoleucine (M00019)
- Ornithine biosynthesis, glutamate => ornithine (M00028)
- Citrate cycle, first carbon oxidation, oxaloacetate => 2-oxoglutarate (M00010)
- Citrate cycle, second carbon oxidation, 2-oxoglutarate => oxaloacetate (M00011)
- Leucine biosynthesis, 2-oxoisovalerate => 2-oxoisocaproate (M00432)
- Pyruvate oxidation, pyruvate => acetyl-CoA (M00307)
